Phenylalanine metabolism in Polymorphum gilvum (strain LMG 25793 / CGMCC 1.9160 / SL003B-26A1)
Subsystem of Path2Models BMID000000141269, a genome-scale metabolic model of Polymorphum gilvum (strain LMG 25793 / CGMCC 1.9160 / SL003B-26A1). It holds 32 reactions and 59 genes.
The model assigns no subsystems; reactions are grouped by the KEGG pathway of their KEGG reaction, so a group may be only a fragment of its pathway. Arrows are two-way because the pipeline did not curate directions.

1. L-phenylalanine carboxy-lyase (phenylethylamine-forming) (MNXR4257_i), EC 4.1.1.28, 4.1.1.53
   H(+) + L-phenylalanine ⇌ CO(2) + phenylethylamine  (intracellular)
   Genes: SL003B_3591

2. Phenylpyruvate:oxygen oxidoreductase (hydroxylating,decarboxylating) (MNXR4405_i), EC 1.13.11.27
   CO(2) + (2-hydroxyphenyl)acetate ⇌ keto-phenylpyruvate + dioxygen  (intracellular)
   Genes: SL003B_0756 or SL003B_2504 or MetaCyc_GJ0L_772_MONOMER or MetaCyc_GJ0L_2543_MONOMER

3. (2E)-3-(3-hydroxyphenyl)prop-2-enoate,NADH:oxygen oxidoreductase (2-hydroxylating) (MNXR156_i), EC 1.14.13.127
   H(+) + NADH(2-) + 3-coumarate + dioxygen ⇌ 2,3-dihydroxy-trans-cinnamate + H2O + NAD(+)  (intracellular)
   Genes: SL003B_3055

4. (2E)-3-(cis-5,6-dihydroxycyclohexa-1,3-dien-1-yl)prop-2-enoate:NAD+ oxidoreductase (MNXR1546_i), EC 1.3.1.87
   H(+) + NADH(2-) + 2,3-dihydroxy-trans-cinnamate ⇌ (2E)-3-(cis-5,6-dihydroxycyclohexa-1,3-dien-1-yl)prop-2-enoate + NAD(+)  (intracellular)
   Genes: SL003B_4098

5. trans-cinnamate,NADH:oxygen oxidoreductase (2,3-hydroxylating) (MNXR1169_i), EC 1.14.12.19
   H(+) + NADH(2-) + dioxygen + (2E)-3-phenylprop-2-enoate ⇌ (2E)-3-(cis-5,6-dihydroxycyclohexa-1,3-dien-1-yl)prop-2-enoate + NAD(+)  (intracellular)
   Genes: SL003B_0452 or SL003B_2136 or SL003B_3178 or SL003B_4079 or SL003B_4097 or SL003B_4108

6. Phenylacetaldehyde:NAD+ oxidoreductase (MNXR652_i), EC 1.2.1.39, 1.2.1.5
   H2O + phenylacetaldehyde + NAD(+) ⇌ 2 H(+) + NADH(2-) + phenylacetate  (intracellular)
   Genes: SL003B_3174 or MetaCyc_GJ0L_3218_MONOMER

7. 3-(3-hydroxyphenyl)propanoate,NADH:oxygen oxidoreductase (2-hydroxylating) (MNXR162_i), EC 1.14.13.127
   H2O + NAD(+) + 3-(2,3-dihydroxyphenyl)propanoate ⇌ H(+) + NADH(2-) + 3-(3-hydroxyphenyl)propanoate + dioxygen  (intracellular)
   Genes: SL003B_3055

8. 3-(cis-5,6-dihydroxycyclohexa-1,3-dien-1-yl)propanoate:NAD+ oxidoreductase (MNXR1582_i), EC 1.3.1.87
   H(+) + NADH(2-) + 3-(2,3-dihydroxyphenyl)propanoate ⇌ 3-(cis-5,6-dihydroxycyclohexa-1,3-dienyl)propanoate + NAD(+)  (intracellular)
   Genes: SL003B_4098

9. 3-phenylpropanoate,NADH:oxygen oxidoreductase (2,3-hydroxylating) (MNXR4410_i), EC 1.14.12.19
   H(+) + NADH(2-) + 3-phenylpropionate + dioxygen ⇌ 3-(cis-5,6-dihydroxycyclohexa-1,3-dienyl)propanoate + NAD(+)  (intracellular)
   Genes: SL003B_0452 or SL003B_2136 or SL003B_3178 or SL003B_4079 or SL003B_4097 or SL003B_4108

10. (S)-3-hydroxyacyl-CoA:NAD+ oxidoreductase (MNXR60328_i), EC 1.1.1.157, 1.1.1.35
   H(+) + NADH(2-) + 3-oxoadipyl-CoA(5-) ⇌ 3-hydroxyadipyl-CoA + NAD(+)  (intracellular)
   Genes: SL003B_0118 or SL003B_3245 or MetaCyc_GJ0L_119_MONOMER or MetaCyc_GJ0L_546_MONOMER or MetaCyc_GJ0L_2553_MONOMER or MetaCyc_GJ0L_2555_MONOMER or MetaCyc_GJ0L_2912_MONOMER or MetaCyc_GJ0L_3289_MONOMER

11. (3S)-3-hydroxyacyl-CoA hydro-lyase (MNXR60329_i), EC 4.2.1.17
   H2O + 2,3-didehydroadipoyl-CoA ⇌ 3-hydroxyadipyl-CoA  (intracellular)
   Genes: SL003B_1910 or SL003B_4332 or SL003B_3245

12. acetaldehyde:NAD+ oxidoreductase (CoA-acetylating) (MNXR353_i), EC 1.2.1.10
   H(+) + NADH(2-) + acetyl-CoA(4-) ⇌ CoA + acetaldehyde + NAD(+)  (intracellular)
   Genes: SL003B_p0057 or MetaCyc_GJ0L_4428_MONOMER or MetaCyc_GJ0L_2187_MONOMER or MetaCyc_GJ0L_3199_MONOMER or MetaCyc_GJ0L_3501_MONOMER or MetaCyc_GJ0L_3573_MONOMER or MetaCyc_GJ0L_3607_MONOMER or MetaCyc_GJ0L_3994_MONOMER

13. 4-hydroxy-2-oxopentanoate pyruvate-lyase (acetaldehyde-forming) (MNXR2997_i), EC 4.1.3.39
   pyruvate + acetaldehyde ⇌ 4-hydroxy-2-oxopentanoate  (intracellular)
   Genes: SL003B_p0059 or MetaCyc_GJ0L_4429_MONOMER

14. R02601 (MNXR3976_i), EC 4.2.1.-, 4.2.1.80
   H2O + 2-Hydroxy-2,4-pentadienoate ⇌ 4-hydroxy-2-oxopentanoate  (intracellular)
   Genes: MetaCyc_GJ0L_2003_MONOMER

15. L-phenylalanine:NAD+ oxidoreductase (deaminating) (MNXR7121_i), EC 1.4.1.20, 1.4.1.9
   H2O + NAD(+) + L-phenylalanine ⇌ H(+) + NADH(2-) + NH4(+) + keto-phenylpyruvate  (intracellular)
   Genes: SL003B_0213 or SL003B_1249

16. Phenylethylalcohol:NAD+ oxidoreductase (MNXR15084_i), EC 1.1.1.1, 1.1.1.90
   H(+) + NADH(2-) + phenylacetaldehyde ⇌ 2-phenylethanol + NAD(+)  (intracellular)
   Genes: MetaCyc_GJ0L_1122_MONOMER

17. D-phenylalanine:acceptor oxidoreductase (deaminating) (MNXR59246_i), EC 1.4.99.1
   H2O + D-phenylalanine zwitterion + an oxidized electron acceptor ⇌ NH4(+) + keto-phenylpyruvate + AH2  (intracellular)
   Genes: SL003B_1592

18. L-Phenylalanine:oxygen oxidoreductase (deaminating) (MNXR10200_i), EC 1.4.3.2
   H2O + dioxygen + L-phenylalanine ⇌ NH4(+) + keto-phenylpyruvate + hydrogen peroxide  (intracellular)
   Genes: SL003B_0213 or SL003B_1249

19. L-Phenylalanine:2-oxoglutarate aminotransferase (MNXR32168_i), EC 2.6.1.1, 2.6.1.24, 2.6.1.42, 2.6.1.5, 2.6.1.57, 2.6.1.58, 2.6.1.60, 2.6.1.7, 2.6.1.9
   2-oxoglutarate + L-phenylalanine ⇌ keto-phenylpyruvate + L-glutamate  (intracellular)
   Genes: SL003B_0213 or SL003B_1249 or MetaCyc_GJ0L_2081_MONOMER

20. D-Phenylalanine:2-oxoglutarate aminotransferase (MNXR14849_i), EC 2.6.1.21
   2-oxoglutarate + D-phenylalanine zwitterion ⇌ keto-phenylpyruvate + D-glutamate  (intracellular)
   Genes: SL003B_2300

21. L-phenylalanine:pyruvate aminotransferase (MNXR8072_i), EC 2.6.1.58
   pyruvate + L-phenylalanine ⇌ keto-phenylpyruvate + L-alanine zwitterion  (intracellular)
   Genes: SL003B_0213 or SL003B_1249

22. L-Phenylalanine:oxygen 2-oxidoreductase (decarboxylating) (MNXR59176_i), EC 1.11.1.21, 1.11.1.7
   dioxygen + L-phenylalanine ⇌ CO(2) + 2-phenylacetamide  (intracellular)
   Genes: SL003B_1302

23. phenylacetyl-CoA:oxygen oxidoreductase (1,2-epoxidizing) (MNXR19040_i), EC 1.14.13.149
   H2O + 2-(1,2-epoxy-1,2-dihydrophenyl)acetyl-CoA + NADP(+) ⇌ H(+) + dioxygen + phenylacetyl-CoA(4-) + NADPH  (intracellular)
   Genes: SL003B_2145 or SL003B_2146 or SL003B_2147 or SL003B_2148 or SL003B_2149 or MetaCyc_GJ0L_2181_MONOMER

24. Phenylacetate:CoA ligase (MNXR4073_i), EC 6.2.1.-, 6.2.1.30
   diphosphate(3-) + AMP + phenylacetyl-CoA(4-) ⇌ CoA + ATP + phenylacetate  (intracellular)
   Genes: SL003B_0837 or SL003B_1073 or SL003B_2153 or MetaCyc_GJ0L_853_MONOMER or MetaCyc_GJ0L_2189_MONOMER

25. R09840 (MNXR19042_i), EC 3.1.2.-
   H2O + phenylacetyl-CoA(4-) ⇌ H(+) + CoA + phenylacetate  (intracellular)
   Genes: SL003B_2154

26. Aldehyde:NADP+ oxidoreductase (MNXR653_i), EC 1.2.1.39, 1.2.1.5
   H2O + phenylacetaldehyde + NADP(+) ⇌ H(+) + H(+) + phenylacetate + NADPH  (intracellular)
   Genes: SL003B_3174

27. N-Benzoylglycine amidohydrolase (MNXR3787_i), EC 3.5.1.32
   benzoate + glycine ⇌ N-benzoylglycine + H2O  (intracellular)
   Genes: SL003B_0368

28. 2-(1,2-epoxy-1,2-dihydrophenyl)acetyl-CoA isomerase (MNXR19039_i), EC 5.3.3.18
   oxepin-CoA ⇌ 2-(1,2-epoxy-1,2-dihydrophenyl)acetyl-CoA  (intracellular)
   Genes: SL003B_2155 or MetaCyc_GJ0L_2191_MONOMER

29. Succinyl-CoA:acetyl-CoA C-acyltransferase (MNXR209_i), EC 2.3.1.-, 2.3.1.16, 2.3.1.174
   CoA + 3-oxoadipyl-CoA(5-) ⇌ acetyl-CoA(4-) + succinyl-CoA(5-)  (intracellular)
   Genes: SL003B_2720

30. R09839 (MNXR61240_i)
   CoA + 3-oxo-5,6-dehydrosuberyl-CoA ⇌ acetyl-CoA(4-) + 2,3-didehydroadipoyl-CoA  (intracellular)
   Genes: SL003B_2155

31. 2-oxepin-2(3H)-ylideneacetyl-CoA hydrolyase (MNXR61239_i), EC 3.7.1.16
   H2O + oxepin-CoA ⇌ 3-oxo-5,6-dehydrosuberyl-CoA semialdehyde  (intracellular)
   Genes: MetaCyc_GJ0L_2187_MONOMER

32. 3-oxo-5,6-dehydrosuberyl-CoA semialdehyde:NADP+ oxidoreductase (MNXR61234_i), EC 1.17.1.7
   H2O + 3-oxo-5,6-dehydrosuberyl-CoA semialdehyde + NADP(+) ⇌ 2 H(+) + 3-oxo-5,6-dehydrosuberyl-CoA + NADPH  (intracellular)
   Genes: MetaCyc_GJ0L_2187_MONOMER

Genes: SL003B_p0059, MetaCyc_GJ0L_4429_MONOMER, SL003B_0837, SL003B_1073, SL003B_2153, MetaCyc_GJ0L_853_MONOMER, MetaCyc_GJ0L_2189_MONOMER, SL003B_3055, SL003B_3591, SL003B_0756, SL003B_2504, MetaCyc_GJ0L_772_MONOMER, MetaCyc_GJ0L_2543_MONOMER, SL003B_0213, SL003B_1249, MetaCyc_GJ0L_2081_MONOMER, SL003B_2300, SL003B_1592, SL003B_3174, MetaCyc_GJ0L_3218_MONOMER, SL003B_0452, SL003B_2136, SL003B_3178, SL003B_4079, SL003B_4097, SL003B_4108, SL003B_4098, SL003B_0368, SL003B_1302, SL003B_2145, SL003B_2146, SL003B_2147, SL003B_2148, SL003B_2149, MetaCyc_GJ0L_2181_MONOMER, SL003B_2155, MetaCyc_GJ0L_2191_MONOMER, SL003B_1910, SL003B_4332, SL003B_3245, SL003B_0118, MetaCyc_GJ0L_119_MONOMER, MetaCyc_GJ0L_546_MONOMER, MetaCyc_GJ0L_2553_MONOMER, MetaCyc_GJ0L_2555_MONOMER, MetaCyc_GJ0L_2912_MONOMER, MetaCyc_GJ0L_3289_MONOMER, SL003B_2154, SL003B_2720, SL003B_p0057, MetaCyc_GJ0L_4428_MONOMER, MetaCyc_GJ0L_2187_MONOMER, MetaCyc_GJ0L_3199_MONOMER, MetaCyc_GJ0L_3501_MONOMER, MetaCyc_GJ0L_3573_MONOMER, MetaCyc_GJ0L_3607_MONOMER, MetaCyc_GJ0L_3994_MONOMER, MetaCyc_GJ0L_1122_MONOMER, MetaCyc_GJ0L_2003_MONOMER